PlantCoreMetabolism v1.3.0 (cropsinsilico/tissue-specific-FBA-models): photosynthesislightreactions
Organism: Zea mays
3 reactions and 33 genes.

reaction | equation | compartment | EC | gene rule | PMID
PSII-RXN:NIL | 4 H+ [plastid] + 2 H2O [plastid] + 2 PLASTOQUINONE [plastid] + 4 Photon [plastid] => 4 H+ [thylakoid] + 2 PLASTOQUINOL_1 [plastid] + OXYGEN-MOLECULE [plastid] | several | 1.10.3.- | Zm00001d022464 or Zm00001d020002 or Zm00001d000417 or Zm00001d000260 or Zm00001d041824 or Zm00001d031484 or Zm00001d039715 or Zm00001d043299 or Zm00001d044217 or Zm00001d008681 or Zm00001d030638 or GRMZM5G808939 or Zm00001d008625 or Zm00001d043167 or Zm00001d010715 or Zm00001d034153 or Zm00001d039852 or Zm00001d011362 | -
1.18.1.2-RXN:Ferredoxin--NADP(+) reductase | H+ + 2 Reduced_ferredoxins + NADP <=> NADPH + 2 Oxidized_ferredoxins | plastid | 1.18.1.2 | Zm00001d051407 or Zm00001d045574 or Zm00001d005458 or Zm00001d039519 or Zm00001d034345 or Zm00001d048452 or Zm00001d051680 or Zm00001d034099 or Zm00001d011833 or Zm00001d045575 or Zm00001d037231 or Zm00001d023296 or Zm00001d042049 or Zm00001d018794 or Zm00001d036041 | -
RXN490-3650:NIL | Photon + Oxidized_ferredoxins + Plastocyanin_Reduced => Oxidized_Plastocyanins + Reduced_ferredoxins | plastid | 1.97.1.- | - | -